One subsystem of iCre1355_mixo (pramotec/GSMN_chlamy), a genome-scale metabolic model of Chlamydomonas reinhardtii: 9 reactions and 8 genes.

1. 5-amino-1-(5-phospho-D-ribosyl)imidazole formate-lyase (decarboxylating)
   5-amino-1-(5-phospho-D-ribosyl)imidazole + S-Adenosyl-L-methionine => 4-Amino-2-methyl-5-phosphomethylpyrimidine + 5'-Deoxyadenosine + L-Methionine + Formate + Carbon monoxide + H+  (cytosol)
   Genes: Cre05.g240850.t1.2

2. ATP:4-amino-2-methyl-5-phosphomethylpyrimidine phosphotransferase
   ATP + 4-Amino-2-methyl-5-phosphomethylpyrimidine => ADP + 2-Methyl-4-amino-5-hydroxymethylpyrimidine diphosphate  (cytosol)
   Genes: Cre08.g365600.t1.2

3. 2-Methyl-4-amino-5-hydroxymethylpyrimidine diphosphate 2-methyl-4-aminopyrimidine-5-methenyltransferase
   2-Methyl-4-amino-5-hydroxymethylpyrimidine diphosphate + 2-(2-Carboxy-4-methylthiazol-5-yl)ethyl phosphate + 2 H+ => Thiamine monophosphate + Diphosphate + CO2  (cytosol)
   Genes: Cre08.g365600.t1.2

4. Thiamine thiazole synthase
   NAD+ + Glycine + L-Cysteine => ADP-5-ethyl-4-methylthiazole-2-carboxylate + Nicotinamide + L-Alanine + 3 H2O  (mitochondria)
   Genes: Cre04.g214150.t1.1

5. nudix hydrolase
   ADP-5-ethyl-4-methylthiazole-2-carboxylate + H2O => 2-(2-Carboxy-4-methylthiazol-5-yl)ethyl phosphate + AMP + 2 H+  (mitochondria)
   Genes: Cre04.g214150.t1.1

6. hydroxyethylthiazole kinase
   ATP + 4-Methyl-5-(2'-hydroxyethyl)-thiazole => ADP + 4-Methyl-5-(2-phosphoethyl)thiazole + H+  (cytosol)
   Genes: Cre06.g255350.t1.2

7. ATP:thiamine diphosphotransferase
   ATP + Thiamine => AMP + Thiamine diphosphate + H+  (cytosol)
   Genes: Cre01.g040050.t1.1 or Cre13.g582201.t1.1

8. ATP:thiamine-diphosphate phosphotransferase
   ATP + Thiamine diphosphate => ADP + Thiamine triphosphate  (cytosol)
   Genes: Cre01.g040050.t1.1 or Cre13.g582201.t1.1

9. Thiamin diphosphate phosphohydrolase
   Thiamine diphosphate + H2O => Thiamine monophosphate + Phosphate + H+  (cytosol)
   Genes: Cre16.g682050.t1.1 or Cre16.g682050.t2.1

Subsystem: Thiamine metabolism